One subsystem of filtered-Reactions.tbl (DriesClose/Validation-PaRMMoSaHN), a genome-scale metabolic model of an organism or community that the file does not name: 14 reactions and 1 gene.

1. glycosyl hydrolase family 35 protein, EC 3.2.1.23
   H2O + Lactose-6-phosphate -> Phosphate + LACT  (cytosol)
   Genes: MAHDIM_11415

2. Lactose galactohydrolase, EC 3.2.1.108
   H2O + LACT -> D-Glucose + Galactose  (cytosol)
   Genes: MAHDIM_11415

3. Lactose galactohydrolase, EC 3.2.1.108
   H2O + LACT -> Galactose + ALPHA-D-GLUCOSE  (cytosol)
   Genes: MAHDIM_11415

4. beta-D-Galactosyl-1,4-beta-D-glucosylceramide galactohydrolase, EC 3.2.1.23
   H2O + LacCer -> beta D-Galactose + Glucocerebroside  (cytosol)
   Genes: MAHDIM_11415

5. 3-Ketolactose galactohydrolase, EC 3.2.1.23
   H2O + 3-Ketolactose -> beta-D-Glucose + 3-Keto-beta-D-galactose  (cytosol)
   Genes: MAHDIM_11415

6. Gal-beta1->3GalNAc-beta1->4Gal-beta1->4Glc-beta1->1'Cer galactohydrolase, EC 3.2.1.23
   H2O + GA1 -> Galactose + GA2  (cytosol)
   Genes: MAHDIM_11415

7. glycosyl hydrolase family 35 protein, EC 3.2.1.23
   H2O + GM1 <-> Galactose + GM2  (cytosol)
   Genes: MAHDIM_11415

8. beta-D-Galactosyl-1,4-beta-D-glucosylceramide galactohydrolase, EC 3.2.1.23
   H2O + LacCer -> Galactose + Glucocerebroside  (cytosol)
   Genes: MAHDIM_11415

9. D-Galactosyl-N-acetyl-D-galactosaminyl-(N-acetylneuraminyl)-D- galactosyl-D-glucosylceramide galactohydrolase, EC 3.2.1.23
   H2O + GM1 -> Galactose + GM2  (cytosol)
   Genes: MAHDIM_11415

10. R06099, EC 3.2.1.23
   H2O + LacCer -> Glucocerebroside + alpha-D-Galactose  (cytosol)
   Genes: MAHDIM_11415

11. D-Galactosyl-N-acetyl-D-galactosaminyl-(N-acetylneuraminyl)-D- galactosyl-D-glucosylceramide galactohydrolase, EC 3.2.1.23
   H2O + GM1 -> beta D-Galactose + GM2  (cytosol)
   Genes: MAHDIM_11415

12. D-Galactosyl-N-acetyl-D-galactosaminyl-(N-acetylneuraminyl)-D- galactosyl-D-glucosylceramide galactohydrolase, EC 3.2.1.23
   H2O + GM1 -> GM2 + alpha-D-Galactose  (cytosol)
   Genes: MAHDIM_11415

13. Gal-beta1->3GalNAc-beta1->4Gal-beta1->4Glc-beta1->1'Cer galactohydrolase, EC 3.2.1.23
   H2O + GA1 -> beta D-Galactose + GA2  (cytosol)
   Genes: MAHDIM_11415

14. Gal-beta1->3GalNAc-beta1->4Gal-beta1->4Glc-beta1->1'Cer galactohydrolase, EC 3.2.1.23
   H2O + GA1 -> GA2 + alpha-D-Galactose  (cytosol)
   Genes: MAHDIM_11415

Subsystem: xyloglucan degradation II (exoglucanase)